Path2Models BMID000000141834: Linoleic acid metabolism
Organism: Corynebacterium diphtheriae (strain INCA 402)
1 reaction and 1 gene.
The model assigns no subsystems; reactions are grouped by the KEGG pathway of their KEGG reaction, so a group may be only a fragment of its pathway. Arrows are two-way because the pipeline did not curate directions.

1. Linoleoyl-CoA,hydrogen-donor:oxygen oxidoreductase, EC 1.14.19.-, 1.14.19.3
   2 H2O + gamma-linolenate + an oxidized electron acceptor <-> AH2 + linoleate + dioxygen  (intracellular)
   Genes: CDB402_0617